One subsystem of AGORA 1.03 Bacillus nealsonii AAU1, a genome-scale metabolic model of Bacillus nealsonii AAU1: 12 reactions and 12 genes.

1. 3-deoxy-D-arabino-heptulosonate 7-phosphate synthetase, EC 2.5.1.54
   D-Erythrose 4-phosphate + H2O + Phosphoenolpyruvate → 2-Dehydro-3-deoxy-D-arabino-heptonate 7-phosphate + phosphate  (cytosol)
   Genes: unknown genes and g.31084.CDS.2050

2. 3-dehydroquinate synthase, EC 4.2.3.4
   2-Dehydro-3-deoxy-D-arabino-heptonate 7-phosphate → 3-Dehydroquinate + phosphate  (cytosol)
   Genes: g.31084.CDS.2417

3. 3-dehydroquinate dehydratase, irreversible, EC 4.2.1.10
   3-Dehydroquinate → 3-Dehydroshikimate + H2O  (cytosol)
   Genes: g.31084.CDS.1144

4. shikimate dehydrogenase, EC 1.1.1.25, 1.1.1.282
   3-Dehydroshikimate + H+ + NADPH ⇌ NADP+ + Shikimate  (cytosol)
   Genes: g.31084.CDS.2727

5. shikimate kinase, EC 2.7.1.71
   ATP + Shikimate → ADP + H+ + Shikimate 5-phosphate  (cytosol)
   Genes: g.31084.CDS.1366

6. 3-phosphoshikimate 1-carboxyvinyltransferase, EC 2.5.1.19
   Phosphoenolpyruvate + Shikimate 5-phosphate ⇌ 5-O-(1-Carboxyvinyl)-3-phosphoshikimate + phosphate  (cytosol)
   Genes: unknown gene

7. chorismate synthase, EC 4.2.3.5
   5-O-(1-Carboxyvinyl)-3-phosphoshikimate → chorismate + phosphate  (cytosol)
   Genes: g.31084.CDS.2711

8. chorismate mutase, EC 5.4.99.5
   chorismate → Prephenate  (cytosol)
   Genes: g.31084.CDS.2238

9. L-arogenate:2-oxoglutarate aminotransferase
   L-Arogenate + Oxaloacetate ⇌ L-aspartate(1-) + Prephenate  (cytosol)
   Genes: g.31084.CDS.2436

10. prephenate dehydratase, EC 4.2.1.51, 4.2.1.91
   H+ + Prephenate → CO2 + H2O + keto-phenylpyruvate  (cytosol)
   Genes: g.31084.CDS.1683

11. Phenylalanine Transaminase, EC 2.6.1.1, 2.6.1.5, 2.6.1.57
   2-Oxoglutarate + L-phenylalanine ⇌ L-glutamate(1-) + keto-phenylpyruvate  (cytosol)
   Genes: (g.31084.CDS.2436 and g.31084.CDS.2436) or g.31084.CDS.3528

12. L-Phenylalanine Carboxy-Lyase, EC 4.1.1.28, 4.1.1.53
   H+ + L-phenylalanine → CO2 + 2-phenylethanaminium  (cytosol)
   Genes: g.31084.CDS.3776 or g.31084.CDS.3643

Genes: g.31084.CDS.2238, g.31084.CDS.2711, g.31084.CDS.2050, g.31084.CDS.2417, g.31084.CDS.1144, g.31084.CDS.2436, g.31084.CDS.3528, g.31084.CDS.3776, g.31084.CDS.3643, g.31084.CDS.1683, g.31084.CDS.2727, g.31084.CDS.1366

Subsystem: Phenylalanine metabolism